Citrobacter_portucalensis_Metacyc (JunGeng/Microbiota-D3): NAD biosynthesis from 2-amino-3-carboxymuconate semialdehyde
Organism: Citrobacter portucalensis
3 reactions and 3 genes.

- 2 H+ + 5-phospho-alpha-D-ribose 1-diphosphate + quinolinate → CO2 + beta-nicotinate D-ribonucleotide + diphosphate in the system. quinolinate phosphoribosyl transferase (decarboxylating);quinolinate phosphoribosyltransferase (decarboxylating);nicotinate-nucleotide pyrophosphorylase (EC 2.4.2.19), encoded by nadC [WP_003837454.1].
- ATP + beta-nicotinate D-ribonucleotide + H+ → nicotinate adenine dinucleotide + diphosphate in the system. nicotinate mononucleotide adenylyltransferase;nicotinate-mononucleotide adenylyltransferase;nicotinamide mononucleotide adenylyltransferase;nicotinate nucleotide adenylyltransferase (EC 2.7.7.18), encoded by WP_095533129.1.
- ATP + nicotinate adenine dinucleotide + L-glutamine + H2O → AMP + L-glutamate + NAD+ + diphosphate + H+ in the system. glutamine-dependent NAD(+) synthetase;glutamine-dependent NAD synthase;NAD synthetase (glutamine dependent);NAD+ synthetase, glutamine dependent (EC 6.3.5.1), encoded by WP_032943150.1.